Purine metabolism - Ehrlichia chaffeensis Wakulla
KEGG pathway echw00230
Organism: Ehrlichia chaffeensis Wakulla (Prokaryotes > Bacteria > Alphaproteobacteria > Ehrlichia)
The steps and any description are KEGG's general ones. This genome's genes are matched to them by orthology.
Class: Metabolism > Nucleotide metabolism

Guanine ribonucleotide biosynthesis, IMP => GDP,GTP (module M00050, complete in this genome):
1. IMP => Xanthosine 5'-phosphate. IMP + NAD+ + H2O <=> Xanthosine 5'-phosphate + NADH + H+ (R01130, EC 1.1.1.205). Catalysed by IMP dehydrogenase: guaB (ECHWAK_0869).
2. Xanthosine 5'-phosphate => GMP. ATP + Xanthosine 5'-phosphate + Ammonia <=> AMP + Diphosphate + GMP (R01230, EC 6.3.5.2). Catalysed by GMP synthase (glutamine-hydrolysing): guaA (ECHWAK_0968). Alternatively: ATP + Xanthosine 5'-phosphate + L-Glutamine + H2O <=> AMP + Diphosphate + GMP + L-Glutamate (R01231, EC 6.3.5.2). Catalysed by GMP synthase (glutamine-hydrolysing): guaA.
3. GMP <=> GDP. ATP + GMP <=> ADP + GDP (R00332, EC 2.7.4.8). Catalysed by guanylate kinase: gmk (ECHWAK_0783).
4. GDP <=> GTP. ATP + GDP <=> ADP + GTP (R00330, EC 2.7.4.6). Catalysed by nucleoside-diphosphate kinase: ECHWAK_0063.

Adenine ribonucleotide biosynthesis, IMP => ADP,ATP (module M00049, complete in this genome):
1. IMP => N6-(1,2-Dicarboxyethyl)-AMP. GTP + IMP + L-Aspartate <=> GDP + Orthophosphate + N6-(1,2-Dicarboxyethyl)-AMP (R01135, EC 6.3.4.4). Catalysed by adenylosuccinate synthase: purA (ECHWAK_0656).
2. N6-(1,2-Dicarboxyethyl)-AMP => AMP. N6-(1,2-Dicarboxyethyl)-AMP <=> Fumarate + AMP (R01083, EC 4.3.2.2). Catalysed by adenylosuccinate lyase: purB (ECHWAK_0292).
3. AMP <=> ADP. ATP + AMP <=> 2 ADP (R00127, EC 2.7.4.3). Catalysed by adenylate kinase: ECHWAK_0685.
4. ADP <=> ATP. ATP + NDP <=> ADP + Nucleoside triphosphate (R00331, EC 2.7.4.6). Catalysed by nucleoside-diphosphate kinase: ECHWAK_0063.

Deoxyribonucleotide biosynthesis, ADP/GDP/CDP/UDP => dATP/dGTP/dCTP/dUTP (module M00053, complete in this genome):
1. ADP => dADP. dADP + Thioredoxin disulfide + H2O <=> Thioredoxin + ADP (R02017, EC 1.17.4.1). Catalysed by ribonucleoside-diphosphate reductase alpha chain: ECHWAK_0658; ribonucleoside-diphosphate reductase beta chain: ECHWAK_0372.
2. dADP <=> dATP. ATP + dADP <=> ADP + dATP (R01137, EC 2.7.4.6). Catalysed by nucleoside-diphosphate kinase: ECHWAK_0063.
3. New starting compound: GDP => dGDP. dGDP + Thioredoxin disulfide + H2O <=> GDP + Thioredoxin (R02019, EC 1.17.4.1). Catalysed by ribonucleoside-diphosphate reductase alpha chain: ECHWAK_0658; ribonucleoside-diphosphate reductase beta chain: ECHWAK_0372.
4. dGDP <=> dGTP. ATP + dGDP <=> ADP + dGTP (R01857, EC 2.7.4.6). Catalysed by nucleoside-diphosphate kinase: ECHWAK_0063.
5. New starting compound: CDP => dCDP. dCDP + Thioredoxin disulfide + H2O <=> Thioredoxin + CDP (R02024, EC 1.17.4.1). Catalysed by ribonucleoside-diphosphate reductase alpha chain: ECHWAK_0658; ribonucleoside-diphosphate reductase beta chain: ECHWAK_0372.
6. dCDP => dCTP. ATP + dCDP <=> ADP + dCTP (R02326, EC 2.7.4.6). Catalysed by nucleoside-diphosphate kinase: ECHWAK_0063.
7. New starting compound: UDP => dUDP. dUDP + Thioredoxin disulfide + H2O <=> Thioredoxin + UDP (R02018, EC 1.17.4.1). Catalysed by ribonucleoside-diphosphate reductase alpha chain: ECHWAK_0658; ribonucleoside-diphosphate reductase beta chain: ECHWAK_0372.
8. dUDP => dUTP. ATP + dUDP <=> ADP + dUTP (R02331, EC 2.7.4.6). Catalysed by nucleoside-diphosphate kinase: ECHWAK_0063.

De novo purine biosynthesis, PRPP + glutamine => IMP (module M00048, partly present):
1. 5-Phospho-alpha-D-ribose 1-diphosphate + L-Glutamine => 5-Phosphoribosylamine. Reaction R01072. No gene is listed for this step.
2. 5-Phosphoribosylamine => 5'-Phosphoribosylglycinamide. ATP + 5-Phosphoribosylamine + Glycine <=> ADP + Orthophosphate + 5'-Phosphoribosylglycinamide (R04144, EC 6.3.4.13). Catalysed by phosphoribosylamine---glycine ligase: purD (ECHWAK_0158).
3. 5'-Phosphoribosylglycinamide => 5'-Phosphoribosyl-N-formylglycinamide. 10-Formyltetrahydrofolate + 5'-Phosphoribosylglycinamide <=> Tetrahydrofolate + 5'-Phosphoribosyl-N-formylglycinamide (R04325, EC 2.1.2.2). Catalysed by phosphoribosylglycinamide formyltransferase 1: purN (ECHWAK_0741).
4. 5'-Phosphoribosyl-N-formylglycinamide => 2-(Formamido)-N1-(5'-phosphoribosyl)acetamidine. ATP + 5'-Phosphoribosyl-N-formylglycinamide + L-Glutamine + H2O <=> ADP + Orthophosphate + 2-(Formamido)-N1-(5'-phosphoribosyl)acetamidine + L-Glutamate (R04463, EC 6.3.5.3). Catalysed by phosphoribosylformylglycinamidine synthase subunit PurQ / glutaminase: ECHWAK_0749; phosphoribosylformylglycinamidine synthase subunit PurSL: ECHWAK_0756.
5. 2-(Formamido)-N1-(5'-phosphoribosyl)acetamidine => Aminoimidazole ribotide. ATP + 2-(Formamido)-N1-(5'-phosphoribosyl)acetamidine <=> ADP + Orthophosphate + Aminoimidazole ribotide (R04208, EC 6.3.3.1). Catalysed by phosphoribosylformylglycinamidine cyclo-ligase: purM (ECHWAK_0763).
6. Aminoimidazole ribotide => 5-Carboxyamino-1-(5-phospho-D-ribosyl)imidazole. ATP + Aminoimidazole ribotide + HCO3- <=> ADP + Orthophosphate + 5-Carboxyamino-1-(5-phospho-D-ribosyl)imidazole (R07404, EC 6.3.4.18). Catalysed by 5-(carboxyamino)imidazole ribonucleotide synthase: purK (ECHWAK_0135).
7. 5-Carboxyamino-1-(5-phospho-D-ribosyl)imidazole <=> 1-(5-Phospho-D-ribosyl)-5-amino-4-imidazolecarboxylate (R07405, EC 5.4.99.18). Catalysed by 5-(carboxyamino)imidazole ribonucleotide mutase: purE (ECHWAK_0929).
8. 1-(5-Phospho-D-ribosyl)-5-amino-4-imidazolecarboxylate <=> 1-(5'-Phosphoribosyl)-5-amino-4-(N-succinocarboxamide)-imidazole. ATP + 1-(5-Phospho-D-ribosyl)-5-amino-4-imidazolecarboxylate + L-Aspartate <=> ADP + Orthophosphate + 1-(5'-Phosphoribosyl)-5-amino-4-(N-succinocarboxamide)-imidazole (R04591, EC 6.3.2.6). Catalysed by phosphoribosylaminoimidazole-succinocarboxamide synthase: purC (ECHWAK_0815).
9. 1-(5'-Phosphoribosyl)-5-amino-4-(N-succinocarboxamide)-imidazole <=> 1-(5'-Phosphoribosyl)-5-amino-4-imidazolecarboxamide. 1-(5'-Phosphoribosyl)-5-amino-4-(N-succinocarboxamide)-imidazole <=> Fumarate + 1-(5'-Phosphoribosyl)-5-amino-4-imidazolecarboxamide (R04559, EC 4.3.2.2). Catalysed by adenylosuccinate lyase: purB.
10. 1-(5'-Phosphoribosyl)-5-amino-4-imidazolecarboxamide => 1-(5'-Phosphoribosyl)-5-formamido-4-imidazolecarboxamide. 10-Formyltetrahydrofolate + 1-(5'-Phosphoribosyl)-5-amino-4-imidazolecarboxamide <=> Tetrahydrofolate + 1-(5'-Phosphoribosyl)-5-formamido-4-imidazolecarboxamide (R04560, EC 2.1.2.3). Catalysed by phosphoribosylaminoimidazolecarboxamide formyltransferase / IMP cyclohydrolase: purH (ECHWAK_0098).
11. 1-(5'-Phosphoribosyl)-5-formamido-4-imidazolecarboxamide <=> IMP. IMP + H2O <=> 1-(5'-Phosphoribosyl)-5-formamido-4-imidazolecarboxamide (R01127, EC 3.5.4.10). Catalysed by phosphoribosylaminoimidazolecarboxamide formyltransferase / IMP cyclohydrolase: purH.

Further reactions:
* IMP => Inosine. IMP + H2O <=> Inosine + Orthophosphate (R01126, EC 3.1.3.5). Catalysed by 5'/3'-nucleotidase: surE (ECHWAK_0348).
* AMP => Adenosine. AMP + H2O <=> Adenosine + Orthophosphate (R00183, EC 3.1.3.5). Catalysed by 5'/3'-nucleotidase: surE.
* GMP => Guanosine. GMP + H2O <=> Guanosine + Orthophosphate (R01227, EC 3.1.3.5). Catalysed by 5'/3'-nucleotidase: surE.
* D-Ribose 5-phosphate => 5-Phospho-alpha-D-ribose 1-diphosphate. ATP + D-Ribose 5-phosphate <=> AMP + 5-Phospho-alpha-D-ribose 1-diphosphate (R01049, EC 2.7.6.1). Catalysed by ribose-phosphate pyrophosphokinase: prs (ECHWAK_0141).
* dAMP <=> dADP. ATP + dAMP <=> ADP + dADP (R01547, EC 2.7.4.3). Catalysed by adenylate kinase: ECHWAK_0685.
* dAMP <=> Deoxyadenosine. dAMP + H2O <=> Deoxyadenosine + Orthophosphate (R02088, EC 3.1.3.5). Catalysed by 5'/3'-nucleotidase: surE.
* Xanthosine 5'-phosphate => Xanthosine. Xanthosine 5'-phosphate + H2O <=> Xanthosine + Orthophosphate (R02719, EC 3.1.3.5). Catalysed by 5'/3'-nucleotidase: surE.
* dGMP <=> Deoxyguanosine. dGMP + H2O <=> Deoxyguanosine + Orthophosphate (R01968, EC 3.1.3.5). Catalysed by 5'/3'-nucleotidase: surE.
* dGMP <=> dGDP. ATP + dGMP <=> ADP + dGDP (R02090, EC 2.7.4.8). Catalysed by guanylate kinase: gmk.
* N6-Succino-2-amino-2'-deoxyadenylate => dZMP. N6-Succino-2-amino-2'-deoxyadenylate <=> dZMP + Fumarate (R12851, EC 4.3.2.2). Catalysed by adenylosuccinate lyase: purB.
* dZMP => dZDP. dZMP + ATP <=> dZDP + ADP (R12852, EC 2.7.4.8). Catalysed by guanylate kinase: gmk.
* dZDP => dZTP. dZDP + ATP <=> dZTP + ADP (R12853, EC 2.7.4.6). Catalysed by nucleoside-diphosphate kinase: ECHWAK_0063.
* dGTP => Deoxyguanosine. dGTP + H2O <=> Deoxyguanosine + Triphosphate (R01856, EC 3.1.5.1). Catalysed by dGTPase: dgt (ECHWAK_0444).
* IDP <=> ITP. ATP + IDP <=> ADP + ITP (R00722, EC 2.7.4.6). Catalysed by nucleoside-diphosphate kinase: ECHWAK_0063.
* dIDP <=> dITP. ATP + dIDP <=> ADP + dITP (R03530, EC 2.7.4.6). Catalysed by nucleoside-diphosphate kinase: ECHWAK_0063.
* 3'-AMP => Adenosine. 3'-AMP + H2O <=> Adenosine + Orthophosphate (R01562, EC 3.1.3.6). Catalysed by 5'/3'-nucleotidase: surE.
* Guanosine 3'-phosphate => Guanosine. Guanosine 3'-phosphate + H2O <=> Guanosine + Orthophosphate (R02148, EC 3.1.3.6). Catalysed by 5'/3'-nucleotidase: surE.

Modules complete in this genome:
* Adenine ribonucleotide biosynthesis, IMP => ADP,ATP (M00049)
* Guanine ribonucleotide biosynthesis, IMP => GDP,GTP (M00050)
* Deoxyribonucleotide biosynthesis, ADP/GDP/CDP/UDP => dATP/dGTP/dCTP/dUTP (M00053)
* PRPP biosynthesis, ribose-5P => PRPP (M00005)
